One subsystem of Lactobacillus plantarum strain MHO2.9 (Tjmoutinho/Lactobacillus), a genome-scale metabolic model of Lactiplantibacillus plantarum: 3 reactions and 5 genes.
The model file names no subsystems; reactions are grouped by the subsystem or pathway that their identifiers have in BiGG, VMH, KEGG or MetaCyc, so a group may be only a fragment of its pathway.

1. ATP:acetate phosphotransferase, EC 2.7.2.1, 2.7.2.15
   ATP + Acetate ⇌ ADP + Acetylphosphate  (cytosol)
   Genes: 1590_._338_._peg_._2572 or 1590_._338_._peg_._706 or 1590_._338_._peg_._784

2. acetyl-CoA:phosphate acetyltransferase, EC 2.3.1.8
   Phosphate + Acetyl-CoA ⇌ CoA + Acetylphosphate  (cytosol)
   Genes: 1590_._338_._peg_._1462

3. L-arginine:taurine amidinotransferase, EC 2.1.4.1
   L-Arginine + Taurine ⇌ Ornithine + Taurocyamine  (cytosol)
   Genes: 1590_._338_._peg_._257

Genes: 1590_._338_._peg_._2572, 1590_._338_._peg_._706, 1590_._338_._peg_._784, 1590_._338_._peg_._257, 1590_._338_._peg_._1462

Subsystem: Taurine and hypotaurine metabolism